Folate biosynthesis in Latilactobacillus curvatus CRL 705
Subsystem of Lactobacillus curvatus CRL 705 (Tjmoutinho/Lactobacillus), a genome-scale metabolic model of Latilactobacillus curvatus CRL 705. It holds 6 reactions and 3 genes.
The model file names no subsystems; reactions are grouped by the subsystem or pathway that their identifiers have in BiGG, VMH, KEGG or MetaCyc, so a group may be only a fragment of its pathway.

1. GTP 8,9-hydrolase (rxn00302_c), EC 3.5.4.16
   H2O + GTP -> Formamidopyrimidine nucleoside triphosphate  (cytosol)
   Genes: 1074451_._3_._peg_._1369 or 1074451_._3_._peg_._1370

2. formamidopyrimidine nucleoside triphosphate amidohydrolase (rxn03419_c), EC 3.5.4.16
   H2O + Formamidopyrimidine nucleoside triphosphate <-> Formate + H+ + 2,5-Diaminopyrimidine nucleoside triphosphate  (cytosol)
   Genes: 1074451_._3_._peg_._1369 or 1074451_._3_._peg_._1370

3. 2,5-Diaminopyrimidine nucleoside triphosphate mutase (rxn03421_c), EC 3.5.4.16
   2,5-Diaminopyrimidine nucleoside triphosphate <-> 2,5-Diamino-6-(5'-triphosphoryl-3',4'-trihydroxy-2'-oxopentyl)- amino-4-oxopyrimidine  (cytosol)
   Genes: 1074451_._3_._peg_._1369 or 1074451_._3_._peg_._1370

4. 2-Amino-4-hydroxy-6-(erythro-1,2,3-trihydroxypropyl) dihydropteridine triphosphate hydrolase (rxn03174_c), EC 3.5.4.16
   2,5-Diamino-6-(5'-triphosphoryl-3',4'-trihydroxy-2'-oxopentyl)- amino-4-oxopyrimidine -> H2O + 7,8-Dihydroneopterin 3'-triphosphate  (cytosol)
   Genes: 1074451_._3_._peg_._1369 or 1074451_._3_._peg_._1370

5. 7,8-dihydropteroate:L-glutamate ligase (ADP-forming) (rxn01603_c), EC 6.3.2.12, 6.3.2.17
   ATP + L-Glutamate + Dihydropteroate -> ADP + Phosphate + H+ + Dihydrofolate  (cytosol)
   Genes: 1074451_._3_._peg_._1210 and 1074451_._3_._peg_._1210

6. Tetrahydrofolate:L-glutamate gamma-ligase (ADP-forming) (rxn00689_c), EC 6.3.2.17
   ATP + L-Glutamate + Tetrahydrofolate -> ADP + Phosphate + H+ + THF-L-glutamate  (cytosol)
   Genes: 1074451_._3_._peg_._1210 and 1074451_._3_._peg_._1210

Genes: 1074451_._3_._peg_._1369, 1074451_._3_._peg_._1370, 1074451_._3_._peg_._1210